# Citrate cycle (TCA cycle) - Sphingobium fuliginis ATCC 27551
KEGG pathway sufl00020
Organism: Sphingobium fuliginis ATCC 27551 (Prokaryotes > Bacteria > Alphaproteobacteria > Sphingobium)
Derived from the reference map by orthology, which does not show that the pathway is active here.
Only part of this genome's gene assignments is listed here.
Class: Metabolism > Carbohydrate metabolism

The citrate cycle (TCA cycle, Krebs cycle) is an important aerobic pathway for the final steps of the oxidation of carbohydrates and fatty acids. The cycle starts with acetyl-CoA, the activated form of acetate, derived from glycolysis and pyruvate oxidation for carbohydrates and from beta oxidation of fatty acids. The two-carbon acetyl group in acetyl-CoA is transferred to the four-carbon compound of oxaloacetate to form the six-carbon compound of citrate. In a series of reactions two carbons in citrate are oxidized to CO2 and the reaction pathway supplies NADH for use in the oxidative phosphorylation and other metabolic processes. The pathway also supplies important precursor metabolites including 2-oxoglutarate. At the end of the cycle the remaining four-carbon part is transformed back to oxaloacetate. According to the genome sequence data, many organisms seem to lack genes for the full cycle, but contain genes for specific segments.

## Citrate cycle, second carbon oxidation, 2-oxoglutarate => oxaloacetate (module M00011, complete in this genome)
Step 1: 2-Oxoglutarate + Enzyme N6-(lipoyl)lysine => [Dihydrolipoyllysine-residue succinyltransferase] S-succinyldihydrolipoyllysine. Reaction R00621 then R03316 or R01700.
Step 2: [Dihydrolipoyllysine-residue succinyltransferase] S-succinyldihydrolipoyllysine <=> Succinyl-CoA + Enzyme N6-(dihydrolipoyl)lysine. Succinyl-CoA + Enzyme N6-(dihydrolipoyl)lysine <=> CoA + [Dihydrolipoyllysine-residue succinyltransferase] S-succinyldihydrolipoyllysine (R02570, EC 2.3.1.61). Catalysed by 2-oxoglutarate dehydrogenase E2 component (dihydrolipoamide succinyltransferase): odhB (FIL70_01390).
Step 3: Enzyme N6-(dihydrolipoyl)lysine <=> Enzyme N6-(lipoyl)lysine. Enzyme N6-(dihydrolipoyl)lysine + NAD+ <=> Enzyme N6-(lipoyl)lysine + NADH + H+ (R07618, EC 1.8.1.4). Catalysed by dihydrolipoyl dehydrogenase: lpdA (FIL70_01400), lpdA (FIL70_09075).
Step 4: Succinyl-CoA <=> Succinate. ATP + Succinate + CoA <=> ADP + Orthophosphate + Succinyl-CoA (R00405, EC 6.2.1.5). Catalysed by succinyl-CoA synthetase alpha subunit: sucD (FIL70_01380); succinyl-CoA synthetase beta subunit: sucC (FIL70_10460).
Step 5: Succinate <=> Fumarate. Quinone + Succinate <=> Hydroquinone + Fumarate (R02164, EC 1.3.5.1). Catalysed by succinate dehydrogenase iron-sulfur subunit: FIL70_01360; succinate dehydrogenase cytochrome b subunit: sdhC (FIL70_11280); succinate dehydrogenase membrane anchor subunit: sdhD (FIL70_11275).
Step 6: Fumarate <=> (S)-Malate. (S)-Malate <=> Fumarate + H2O (R01082, EC 4.2.1.2). Catalysed by fumarate hydratase, class II: fumC (FIL70_02330).
Step 7: (S)-Malate <=> Oxaloacetate. (S)-Malate + NAD+ <=> Oxaloacetate + NADH + H+ (R00342, EC 1.1.1.37). Catalysed by malate dehydrogenase: mdh (FIL70_01375).

## Pyruvate oxidation, pyruvate => acetyl-CoA (module M00307, complete in this genome)
Step 1: Pyruvate + Thiamin diphosphate => 2-(alpha-Hydroxyethyl)thiamine diphosphate. Pyruvate + Thiamin diphosphate <=> 2-(alpha-Hydroxyethyl)thiamine diphosphate + CO2 (R00014, EC 1.2.4.1). Catalysed by pyruvate dehydrogenase E1 component subunit alpha: pdhA (FIL70_05150); pyruvate dehydrogenase E1 component subunit beta: FIL70_05155; pyruvate dehydrogenase E1 component: FIL70_11615, FIL70_12060.
Step 2: 2-(alpha-Hydroxyethyl)thiamine diphosphate + Enzyme N6-(lipoyl)lysine <=> [Dihydrolipoyllysine-residue acetyltransferase] S-acetyldihydrolipoyllysine + Thiamin diphosphate (R03270, EC 1.2.4.1). Catalysed by pyruvate dehydrogenase E1 component subunit alpha: pdhA; pyruvate dehydrogenase E1 component subunit beta: FIL70_05155; pyruvate dehydrogenase E1 component: FIL70_11615, FIL70_12060.
Step 3: [Dihydrolipoyllysine-residue acetyltransferase] S-acetyldihydrolipoyllysine <=> Acetyl-CoA + Enzyme N6-(dihydrolipoyl)lysine. Acetyl-CoA + Enzyme N6-(dihydrolipoyl)lysine <=> CoA + [Dihydrolipoyllysine-residue acetyltransferase] S-acetyldihydrolipoyllysine (R02569, EC 2.3.1.12). Catalysed by pyruvate dehydrogenase E2 component (dihydrolipoyllysine-residue acetyltransferase): FIL70_09085, FIL70_12055.
  Alternative to steps 1-3: Pyruvate => Acetyl-CoA. Pyruvate + CoA + NAD+ <=> Acetyl-CoA + CO2 + NADH + H+ (R00209, EC 1.2.1.104). Catalysed by pyruvate dehydrogenase E1 component subunit alpha: pdhA; pyruvate dehydrogenase E1 component subunit beta: FIL70_05155; pyruvate dehydrogenase E1 component: FIL70_11615, FIL70_12060; dihydrolipoyl dehydrogenase: lpdA; pyruvate dehydrogenase E2 component (dihydrolipoyllysine-residue acetyltransferase): FIL70_09085, FIL70_12055.
Step 4: Enzyme N6-(dihydrolipoyl)lysine <=> Enzyme N6-(lipoyl)lysine. Reaction R07618 (lpdA), as in step 3 of module M00011.

## Citrate cycle, first carbon oxidation, oxaloacetate => 2-oxoglutarate (module M00010, complete in this genome)
Step 1: Oxaloacetate + Acetyl-CoA <=> Citrate. Reaction R00351.
Step 2: Citrate <=> Isocitrate. Citrate <=> cis-Aconitate + H2O (R01325, EC 4.2.1.3). Catalysed by aconitate hydratase A / 2-methylisocitrate dehydratase: acnA (FIL70_09530). Then: Isocitrate <=> cis-Aconitate + H2O (R01900, EC 4.2.1.3). Catalysed by aconitate hydratase A / 2-methylisocitrate dehydratase: acnA. Alternatively: Citrate <=> Isocitrate (R01324, EC 4.2.1.3). Catalysed by aconitate hydratase A / 2-methylisocitrate dehydratase: acnA.
Step 3: Isocitrate => 2-Oxoglutarate. Reaction R01899 then R00268 or R00267 or R00709.

## Further reactions
  Pyruvate => Oxaloacetate. ATP + Pyruvate + HCO3- <=> ADP + Orthophosphate + Oxaloacetate (R00344, EC 6.4.1.1). Catalysed by pyruvate carboxylase: FIL70_14410.

## Modules complete in this genome
  Citrate cycle, first carbon oxidation, oxaloacetate => 2-oxoglutarate (M00010)
  Citrate cycle, second carbon oxidation, 2-oxoglutarate => oxaloacetate (M00011)
  Gluconeogenesis, oxaloacetate => fructose-6P (M00003)
  Pyruvate oxidation, pyruvate => acetyl-CoA (M00307)
